A KEGG organism pathway
Organism: Ligilactobacillus salivarius UCC118 (Prokaryotes > Bacteria > Bacilli > Ligilactobacillus)
Genes are placed on KEGG's reference pathway by orthology. The organism may not use every step.

Reaction sequence 1 (genes listed for only part of it)
1. Ammonia => L-Glutamine. ATP + L-Glutamate + Ammonia <=> ADP + Orthophosphate + L-Glutamine (R00253, EC 6.3.1.2). Catalysed by glutamine synthetase: glnA (LSL_0558).
2. L-Glutamine => Carbamoyl phosphate. 2 ATP + L-Glutamine + HCO3- + H2O <=> 2 ADP + Orthophosphate + L-Glutamate + Carbamoyl phosphate (R00575, EC 6.3.5.5). Catalysed by carbamoyl-phosphate synthase large subunit: carB (LSL_0193); carbamoyl-phosphate synthase small subunit: carA (LSL_0829), carA (LSL_0192).
3. Carbamoyl phosphate => L-Citrulline. Reaction R01398. No gene is listed for this step.
4. L-Citrulline => N-(L-Arginino)succinate. ATP + L-Citrulline + L-Aspartate <=> AMP + Diphosphate + N-(L-Arginino)succinate (R01954, EC 6.3.4.5). Catalysed by argininosuccinate synthase: argG (LSL_0306).
5. N-(L-Arginino)succinate => L-Arginine. N-(L-Arginino)succinate <=> Fumarate + L-Arginine (R01086, EC 4.3.2.1). Catalysed by argininosuccinate lyase: argH (LSL_0305).
6. L-Arginine => CO2 + Ammonia. Reaction R13308. No gene is listed for this step.

Further reactions
L-Glutamate <=> Ammonia. L-Glutamate + NADP+ + H2O <=> 2-Oxoglutarate + Ammonia + NADPH + H+ (R00248, EC 1.4.1.4). Catalysed by glutamate dehydrogenase (NADP+): gdhA (LSL_1297).
L-Glutamine => Ammonia. L-Glutamine + H2O <=> L-Glutamate + Ammonia (R00256, EC 3.5.1.2, 6.3.5.5). Catalysed by carbamoyl-phosphate synthase large subunit: carB; carbamoyl-phosphate synthase small subunit: carA; phosphoribosylformylglycinamidine synthase subunit PurQ / glutaminase: purQ (LSL_0665).

Name of this pathway: Arginine biosynthesis - Ligilactobacillus salivarius UCC118
KEGG pathway lsl00220
Class: Metabolism > Amino acid metabolism
